Phenylalanine, tyrosine and tryptophan biosynthesis in Secundilactobacillus paracollinoides
Subsystem of KBase model GCF_001702175.1, a genome-scale metabolic model of Secundilactobacillus paracollinoides. It holds 18 reactions and 20 genes.
The model file names no subsystems; reactions are grouped by the subsystem or pathway that their identifiers have in BiGG, VMH, KEGG or MetaCyc, so a group may be only a fragment of its pathway.

- ATP + Shikimate <=> ADP + H+ + 3-phosphoshikimate in the cytosol. ATP:shikimate 3-phosphotransferase (EC 2.7.1.71), encoded by AYR62_RS12635.
- Phosphoenolpyruvate + 3-phosphoshikimate <=> Phosphate + 5-O--1-Carboxyvinyl-3-phosphoshikimate in the cytosol. Phosphoenolpyruvate:3-phosphoshikimate 5-O-(1-carboxyvinyl)-transferase (EC 2.5.1.19), encoded by AYR62_RS12645.
- 5-O--1-Carboxyvinyl-3-phosphoshikimate => Phosphate + Chorismate in the cytosol. 5-O-(1-Carboxyvinyl)-3-phosphoshikimate phosphate-lyase (chorismate-forming) (EC 4.2.3.5), encoded by AYR62_RS12650.
- L-Glutamine + Chorismate => Pyruvate + L-Glutamate + H+ + Anthranilate in the cytosol. Chorismate pyruvate-lyase (amino-accepting) (EC 4.1.3.27), encoded by AYR62_RS15030 and AYR62_RS15035.
- Anthranilate + PRPP => PPi + H+ + N-5-phosphoribosyl-anthranilate in the cytosol. N-(5-Phospho-D-ribosyl)anthranilate:pyrophosphate phosphoribosyl-transferase (EC 2.4.2.18), encoded by AYR62_RS15025.
- N-5-phosphoribosyl-anthranilate <=> 1-(2-carboxyphenylamino)-1-deoxyribulose 5-phosphate in the cytosol. N-(5-Phospho-beta-D-ribosyl)anthranilate ketol-isomerase (EC 5.3.1.24), encoded by AYR62_RS15015.
- H+ + 1-(2-carboxyphenylamino)-1-deoxyribulose 5-phosphate => H2O + CO2 + Indoleglycerol phosphate in the cytosol. 1-(2-Carboxyphenylamino)-1-deoxy-D-ribulose-5-phosphate carboxy-lyase(cyclizing) (EC 4.1.1.48), encoded by AYR62_RS15020.
- Indoleglycerol phosphate <=> Glyceraldehyde3-phosphate + indol in the cytosol. (1S,2R)-1-C-(indol-3-yl)glycerol 3-phosphate D-glyceraldehyde-3-phosphate-lyase (EC 4.1.2.8, 4.2.1.20), encoded by AYR62_RS15005 and AYR62_RS15010.
- L-Serine + indol => H2O + L-Tryptophan in the cytosol. L-serine hydro-lyase (adding indole; L-tryptophan-forming) (EC 4.2.1.122, 4.2.1.20), encoded by AYR62_RS15005 and AYR62_RS15010.
- NH3 + Chorismate => H2O + Pyruvate + H+ + Anthranilate in the cytosol. chorismate pyruvate-lyase (amino-accepting; anthranilate-forming) (EC 4.1.3.27), encoded by AYR62_RS15035 and AYR62_RS15030.
- Chorismate => Prephenate in the cytosol. Chorismate pyruvatemutase (EC 5.4.99.5), no gene assigned.
- NAD + Prephenate => NADH + CO2 + p-hydroxyphenylpyruvate in the cytosol. Prephenate:NAD+ oxidoreductase(decarboxylating) (EC 1.3.1.12), encoded by AYR62_RS12640.
- NADP + Prephenate => NADPH + CO2 + p-hydroxyphenylpyruvate in the cytosol. Prephenate:NADP+ oxidoreductase(decarboxylating) (EC 1.3.1.13), encoded by AYR62_RS12640.
- H+ + Prephenate => H2O + CO2 + Phenylpyruvate in the cytosol. prephenate hydro-lyase (decarboxylating; phenylpyruvate-forming) (EC 4.2.1.51, 4.2.1.91), encoded by AYR62_RS11370.
- NADP + Shikimate <=> NADPH + H+ + 3-Dehydroshikimate in the cytosol. Shikimate:NADP+ 3-oxidoreductase (EC 1.1.1.25, 1.1.1.282), encoded by AYR62_RS15045 or AYR62_RS15070.
- H2O + Phosphoenolpyruvate + D-Erythrose4-phosphate => Phosphate + DAHP in the cytosol. Phosphoenolpyruvate:D-erythrose-4-phosphate C-(1-carboxyvinyl)transferase (phosphate hydrolysing, 2-carboxy-2-oxoethyl-forming) (EC 2.5.1.54, 4.1.2.15), encoded by AYR62_RS15095 and AYR62_RS15050.
- DAHP => Phosphate + 5-Dehydroquinate in the cytosol. 2-Dehydro-3-deoxy-D-arabino-heptonate 7-phosphate phosphate-lyase (cyclyzing) (EC 4.2.3.4), encoded by AYR62_RS15100 and AYR62_RS15055.
- 5-Dehydroquinate => H2O + 3-Dehydroshikimate in the cytosol. 3-Dehydroquinate hydro-lyase (EC 4.2.1.10), encoded by AYR62_RS12430 and AYR62_RS15080.